D-Glutamine and D-glutamate metabolism in Limosilactobacillus ingluviei str. Autruche 4
Subsystem of Lactobacillus ingluviei str. Autruche 4 (Tjmoutinho/Lactobacillus), a genome-scale metabolic model of Limosilactobacillus ingluviei str. Autruche 4. It holds 3 reactions and 3 genes.
The model file names no subsystems; reactions are grouped by the subsystem or pathway that their identifiers have in BiGG, VMH, KEGG or MetaCyc, so a group may be only a fragment of its pathway.

1. glutamate racemase (rxn00193_c), EC 5.1.1.3
   L-Glutamate ⇌ D-Glutamate  (cytosol)
   Genes: 1203076_._3_._peg_._1742 or 1203076_._3_._peg_._226

2. UDP-N-acetylmuramoyl-L-alanine:D-glutamate ligase(ADP-forming) (rxn02008_c), EC 6.3.2.9
   ATP + D-Glutamate + UDP-N-acetylmuramoyl-L-alanine → ADP + Phosphate + H+ + UDP-N-acetylmuramoyl-L-alanyl-D-glutamate  (cytosol)
   Genes: 1203076_._3_._peg_._20

3. UDP-N-acetylmuramate:L-alanine ligase (ADP-forming) (rxn02286_c), EC 6.3.2.8
   ATP + L-Alanine + UDP-MurNAc → ADP + Phosphate + H+ + UDP-N-acetylmuramoyl-L-alanine  (cytosol)

Genes: 1203076_._3_._peg_._20, 1203076_._3_._peg_._1742, 1203076_._3_._peg_._226